Path2Models BMID000000142693: Naphthalene degradation
Organism: Staphylococcus aureus subsp. aureus LGA251
2 reactions and 2 genes.
The model assigns no subsystems; reactions are grouped by the KEGG pathway of their KEGG reaction, so a group may be only a fragment of its pathway. Arrows are two-way because the pipeline did not curate directions.

1. 1-hydroxymethylnaphthalene:NAD+ oxidoreductase, EC 1.1.1.1
   H(+) + NADH(2-) + 1-naphthaldehyde <-> (1-naphthyl)methanol + NAD(+)  (intracellular)
   Genes: SARLGA251_01220 or SARLGA251_05410

2. (2-naphthyl)methanol:NAD+ oxidoreductase, EC 1.1.1.1, 1.1.1.90
   H(+) + NADH(2-) + 2-naphthaldehyde <-> (2-naphthyl)methanol + NAD(+)  (intracellular)
   Genes: SARLGA251_01220 or SARLGA251_05410

Genes: SARLGA251_01220, SARLGA251_05410